Transport in Helicobacter pylori 83
Subsystem of 585538.3 (emmamglass/PATHGENN), a genome-scale metabolic model of Helicobacter pylori 83. It holds 46 reactions.
The model file names no subsystems; reactions are grouped by the subsystem or pathway that their identifiers have in BiGG, VMH, KEGG or MetaCyc, so a group may be only a fragment of its pathway.

1. Oxaloacetate Decarboxylase (na pump) (rxn30509_c)
   Oxaloacetate [extracellular] + H+ [extracellular] + 2 Na+ [extracellular] ⇌ 2 Na+ [cytosol] + CO2 [cytosol] + Pyruvate [cytosol]

2. adenosine transport via diffusion (extracellular to periplasm) (rxn08069_c)
   Adenosine [extracellular] ⇌ Adenosine [cytosol]

3. Cotransport of L-methionine and H+ (rxn47471_c)
   2 L-Methionine [extracellular] + 2 H+ [extracellular] ⇌ 2 L-Methionine [cytosol] + 2 H+ [cytosol]

4. L-asparagine transport via ABC system (periplasm) (rxn08160_c), EC 3.6.3.21
   H2O [extracellular] + ATP [cytosol] + L-Asparagine [extracellular] → ADP [cytosol] + Phosphate [cytosol] + H+ [cytosol] + L-Asparagine [cytosol]

5. Cotransport of L-phenylalanine and H+ (rxn40745_c)
   2 L-Phenylalanine [extracellular] + 2 H+ [extracellular] ⇌ 2 L-Phenylalanine [cytosol] + 2 H+ [cytosol]

6. Cotransport of L-histidine and H+ (rxn44825_c)
   2 L-Histidine [extracellular] + 2 H+ [extracellular] ⇌ 2 L-Histidine [cytosol] + 2 H+ [cytosol]

7. Dicarboxylate/tricarboxylate carrier (akg:cit) (rxn34482_c)
   2-Oxoglutarate [extracellular] + Citrate [extracellular] ⇌ 2-Oxoglutarate [cytosol] + Citrate [cytosol]

8. JM_Cre_733 (rxn34088_c)
   Oxaloacetate [extracellular] + H+ [extracellular] + Citrate [extracellular] ⇌ Oxaloacetate [cytosol] + H+ [cytosol] + Citrate [cytosol]

9. L-threonine  via sodium symport (periplasm) (rxn09306_c)
   L-Threonine [extracellular] + Na+ [extracellular] ⇌ L-Threonine [cytosol] + Na+ [cytosol]

10. Mg2+-Importing Atpase (rxn08924_c), EC 3.6.3.2, 7.2.2.m
   H2O [extracellular] + ATP [cytosol] + Mg [extracellular] → ADP [cytosol] + Phosphate [cytosol] + H+ [cytosol] + Mg [cytosol]

11. Nonpolar-Amino-Acid-Transporting Atpase (rxn18585_c), EC 3.6.3.22
   H2O [extracellular] + ATP [cytosol] + L-Tryptophan [extracellular] → ADP [cytosol] + Phosphate [cytosol] + L-Tryptophan [cytosol] + H+ [cytosol]

12. ATP phosphohydrolase (polar-amino-acid-importing) (rxn18579_c), EC 3.6.3.21
   H2O [extracellular] + ATP [cytosol] + L-Tyrosine [extracellular] → ADP [cytosol] + Phosphate [cytosol] + H+ [cytosol] + L-Tyrosine [cytosol]

13. Na+/Proline-L Symporter (rxn05221_c)
   L-Proline [extracellular] + Na+ [extracellular] ⇌ L-Proline [cytosol] + Na+ [cytosol]

14. Tetrathionate Reductase (rxn13752_c)
   Tetrathionate [extracellular] + methymenaquinol 7 [extracellular] ⇌ methylmenaquinone 7 [cytosol] + 2 H2S2O3 [cytosol]

15. Nitrite Reductase (rxn13734_c), EC 1.7.2.2
   H+ [extracellular] + Nitrite [extracellular] + 3 methymenaquinol 7 [extracellular] ⇌ 2 H2O [cytosol] + NH3 [cytosol] + 3 methylmenaquinone 7 [cytosol]

16. Cotransport of L-leucine and H+ (rxn46214_c)
   2 H+ [extracellular] + 2 L-Leucine [extracellular] ⇌ 2 H+ [cytosol] + 2 L-Leucine [cytosol]

17. Biotin ABC transporter (rxn05223_c)
   BIOT [extracellular] + H2O [extracellular] + ATP [cytosol] → ADP [cytosol] + Phosphate [cytosol] + H+ [cytosol] + BIOT [cytosol]

18. Nonpolar-Amino-Acid-Transporting Atpase (rxn05168_c), EC 3.6.3.22
   L-Valine [extracellular] + H2O [extracellular] + ATP [cytosol] → ADP [cytosol] + Phosphate [cytosol] + H+ [cytosol] + L-Valine [cytosol]

19. Fructose transport via PEP:Pyr PTS (f6p generating) (periplasm) (rxn08535_c)
   Phosphoenolpyruvate [cytosol] + D-Fructose [extracellular] → Pyruvate [cytosol] + D-fructose-6-phosphate [cytosol]

20. Nitrogen exchange, diffusion (rxn10577_c)
   N2 [extracellular] ⇌ N2 [cytosol]

21. calcium efflux  via ABC system (rxn05513_c), EC 3.6.3.-, 3.6.3.8, 7.2.2.h
   Ca2+ [extracellular] + H2O [extracellular] + ATP [cytosol] ⇌ Ca2+ [cytosol] + ADP [cytosol] + Phosphate [cytosol] + H+ [cytosol]

22. cobalt (Co+2) transport via diffusion (extracellular to periplasm) (rxn08241_c)
   Co2+ [extracellular] ⇌ Co2+ [cytosol]

23. Nonpolar-Amino-Acid-Transporting Atpase (rxn05165_c), EC 3.6.3.22
   L-Proline [extracellular] + H2O [extracellular] + ATP [cytosol] → ADP [cytosol] + Phosphate [cytosol] + H+ [cytosol] + L-Proline [cytosol]

24. Chloride/Proton Antiport (rxn08233_c)
   2 Cl- [extracellular] + H+ [extracellular] ⇌ 2 Cl- [cytosol] + H+ [cytosol]

25. Folate Transport (Plasma Membrane) (rxn29888_c)
   Folate [extracellular] ⇌ Folate [cytosol]

26. TRANS-RXN-227.cm (rxn29082_c)
   Citrulline [extracellular] ⇌ Citrulline [cytosol]

27. Light_rxn_2 (rxn31585_c)
   3 ADP [cytosol] + 3 Phosphate [extracellular] + 14 H+ [extracellular] ⇌ 3 H2O [cytosol] + 3 ATP [cytosol] + 11 H+ [cytosol]

28. Nicotinamide Transport (rxn10867_c)
   Nicotinamide [extracellular] ⇌ Nicotinamide [cytosol]

29. Pantothenate sodium symporter (periplasm) (rxn09165_c)
   PAN [extracellular] + Na+ [extracellular] ⇌ PAN [cytosol] + Na+ [cytosol]

30. Abc-Type Manganese Permease Complex (rxn05149_c), EC 3.6.3.35, 3.A.1.15.-, 7.2.2.c
   Mn2+ [extracellular] + H2O [extracellular] + ATP [cytosol] ⇌ Mn2+ [cytosol] + ADP [cytosol] + Phosphate [cytosol] + H+ [cytosol]

31. Oxalate transport via proton symport (rxn12615_c)
   Oxalate [extracellular] + 2 H+ [extracellular] ⇌ 2 H+ [cytosol] + Oxalate [cytosol]

32. Cotransport of L-alanine and H+ (rxn47859_c)
   2 L-Alanine [extracellular] + 2 H+ [extracellular] ⇌ 2 L-Alanine [cytosol] + 2 H+ [cytosol]

33. Riboflavin permease (rxn05224_c)
   Riboflavin [extracellular] ⇌ Riboflavin [cytosol]

34. Light_rxn_1 (rxn31584_c)
   2 NADPH [cytosol] + O2 [cytosol] + 14 H+ [cytosol] → 2 H2O [extracellular] + 2 NADP [cytosol] + 12 H+ [extracellular]

35. Vitamin B6 Transport (Plasma Membrane) (rxn13097_c)
   Pyridoxol [extracellular] ⇌ Pyridoxol [cytosol]

36. guanosine transport via diffusion (extracellular to periplasm) (rxn08672_c)
   Guanosine [extracellular] ⇌ Guanosine [cytosol]

37. thiamine transport via ABC system (periplasm) (rxn09297_c), EC 7.6.2.p
   H2O [extracellular] + ATP [cytosol] + Thiamin [extracellular] → ADP [cytosol] + Phosphate [cytosol] + H+ [cytosol] + Thiamin [cytosol]

38. Cotransport of L-cysteine and H+ (rxn47074_c)
   2 H+ [extracellular] + 2 L-Cysteine [extracellular] ⇌ 2 H+ [cytosol] + 2 L-Cysteine [cytosol]

39. deoxycytidine transport via diffusion (extracellular to periplasm) (rxn08317_c)
   Deoxycytidine [extracellular] ⇌ Deoxycytidine [cytosol]

40. sodium independent glutamine/arginine exchange (rxn27379_c)
   L-Arginine [extracellular] + L-Glutamine [extracellular] ⇌ L-Arginine [cytosol] + L-Glutamine [cytosol]

41. D-Glucose Transport Via Pep:Pyr Pts (rxn05226_c)
   D-Glucose [extracellular] + Phosphoenolpyruvate [cytosol] → Pyruvate [cytosol] + D-glucose-6-phosphate [cytosol]

42. Cotransport of L-serine and H+ (rxn42988_c)
   2 L-Serine [extracellular] + 2 H+ [extracellular] ⇌ 2 L-Serine [cytosol] + 2 H+ [cytosol]

43. L-Lysine Transport Out Via Proton Antiport Reversible (rxn05305_c)
   L-Lysine [extracellular] + H+ [extracellular] ⇌ L-Lysine [cytosol] + H+ [cytosol]

44. aspartate-glutamate peroxisomal shuttle (rxn09865_c)
   L-Glutamate [extracellular] + L-Aspartate [extracellular] ⇌ L-Glutamate [cytosol] + L-Aspartate [cytosol]

45. Cotransport of L-glycine and H+ (rxn42058_c)
   2 Glycine [extracellular] + 2 H+ [extracellular] ⇌ 2 Glycine [cytosol] + 2 H+ [cytosol]

46. Nonpolar-Amino-Acid-Transporting Atpase (rxn05179_c), EC 3.6.3.22
   L-Isoleucine [extracellular] + H2O [extracellular] + ATP [cytosol] → ADP [cytosol] + Phosphate [cytosol] + H+ [cytosol] + L-Isoleucine [cytosol]